Tryptophan metabolism in Aerococcus urinaehominis
Subsystem of 128944.3 (emmamglass/ProbioticsAndWomensHealth), a genome-scale metabolic model of Aerococcus urinaehominis. It holds 5 reactions and 7 genes.
The model file names no subsystems; reactions are grouped by the subsystem or pathway that their identifiers have in BiGG, VMH, KEGG or MetaCyc, so a group may be only a fragment of its pathway.
The model names genes by KEGG entries, such as theh:G7079_08035. These are probably homologs, not this organism's own genes.

1. 2-Aminomuconate Aminohydrolase, EC 3.5.99.5
   o-Aminomuconate + H2O => 4-Oxalocrotonate + NH3  (cytosol)
   Genes: theh:G7079_08035 or lyt:DWG18_05825

2. Hydorogen-peroxide:hydrogen-peroxide oxidoreductase, EC 1.11.1.21, 1.11.1.6
   2 3-Hydroxyanthranilate + 4 O2 => 2 O2- + Cinnavalininate + 2 H2O2 + 2 H+  (cytosol)
   Genes: rsa:RSal33209_0845

3. Indole Acetamide Hydrolase, EC 3.5.1.4
   Indole-3-acetamide + H2O => Indoleacetate + NH3  (cytosol)
   Genes: auh:AWM75_00745 or lagg:B0E33_10030

4. Indole-3-acetaldehyde:NAD+ oxidoreductase, EC 1.2.1.3
   Indoleacetaldehyde + H2O + NAD <=> NADH + 2 H+ + Indoleacetate  (cytosol)
   Genes: hhd:HBHAL_1329 or auh:AWM75_04260

5. 5-Hydroxyindoleacetaldehyde:NAD+ oxidoreductase, EC 1.2.1.3
   5-Hydroxyindoleacetaldehyde + H2O + NAD <=> 5-Hydroxyindoleacetate + NADH + 2 H+  (cytosol)
   Genes: hhd:HBHAL_1329 or auh:AWM75_04260

Genes: theh:G7079_08035, lyt:DWG18_05825, rsa:RSal33209_0845, auh:AWM75_00745, lagg:B0E33_10030, hhd:HBHAL_1329, auh:AWM75_04260